# Thiamine metabolism - Candidatus Arthromitus sp. SFB-mouse-Yit
KEGG pathway asm00730
Organism: Candidatus Arthromitus sp. SFB-mouse-Yit (Prokaryotes > Bacteria > Clostridia > Neoarthromitus)
The steps and any description are KEGG's general ones. This genome's genes are matched to them by orthology.
Class: Metabolism > Metabolism of cofactors and vitamins

Reactions
L-Tyrosine => Iminoglycine. L-Tyrosine + S-Adenosyl-L-methionine + Reduced acceptor <=> Iminoglycine + 4-Cresol + 5'-Deoxyadenosine + L-Methionine + Acceptor (R10246, EC 4.1.99.19). Catalysed by 2-iminoacetate synthase: thiH (MOUSESFB_0854).
Thiamin monophosphate => Thiamine. Thiamin monophosphate + H2O <=> Thiamine + Orthophosphate (R02135, EC 3.1.3.100). Catalysed by ribosome biogenesis GTPase / thiamine phosphate phosphatase: MOUSESFB_0566.
Thiamine => Thiamin diphosphate. ATP + Thiamine <=> AMP + Thiamin diphosphate (R00619, EC 2.7.6.2). Catalysed by thiamine pyrophosphokinase: thi80 (MOUSESFB_0567).
Thiamin diphosphate => Thiamin monophosphate. Thiamin diphosphate + H2O <=> Thiamin monophosphate + Orthophosphate (R00615, EC 3.6.1.-). Catalysed by ribosome biogenesis GTPase / thiamine phosphate phosphatase: MOUSESFB_0566.
Thiamin diphosphate => Thiamin triphosphate. Thiamin diphosphate + ADP <=> Thiamin triphosphate + AMP (R11319, EC 2.7.4.3). Catalysed by adenylate kinase: adk (MOUSESFB_1285).
D-Glyceraldehyde 3-phosphate + Pyruvate => 1-Deoxy-D-xylulose 5-phosphate. Pyruvate + D-Glyceraldehyde 3-phosphate <=> 1-Deoxy-D-xylulose 5-phosphate + CO2 (R05636, EC 2.2.1.7). Catalysed by 1-deoxy-D-xylulose-5-phosphate synthase: MOUSESFB_0460.
[Enzyme]-cysteine + L-Cysteine => [Enzyme]-S-sulfanylcysteine. [Enzyme]-cysteine + L-Cysteine <=> [Enzyme]-S-sulfanylcysteine + L-Alanine (R07460, EC 2.8.1.7). Catalysed by cysteine desulfurase: nifS (MOUSESFB_0785).
